One subsystem of 679190.3 (emmamglass/ProbioticsAndWomensHealth), a genome-scale metabolic model of Hoylesella buccalis ATCC 35310: 6 reactions and 18 genes.
The model file names no subsystems; reactions are grouped by the subsystem or pathway that their identifiers have in BiGG, VMH, KEGG or MetaCyc, so a group may be only a fragment of its pathway.
Identifiers like gur:Gura_3828 are KEGG genes, often of other species, which seem to stand in for this genome's matching genes.

1. ATP:selenate adenylyltransferase, EC 2.7.7.4
   Selenate + ATP ⇌ PPi + Adenylylselenate  (cytosol)
   Genes: gur:Gura_3828 or mfn:Ga0123462_0407 or swd:Swoo_1687 or aar:Acear_1950 or rpe:RPE_1761 or bbt:BBta_6984 or rpb:RPB_1042 or sulr:B649_04385 or rpc:RPC_4017

2. Hydrogen selenide:NADP+ oxidoreductase, EC 1.8.1.-, 1.8.1.9
   Selenite + 3 NADPH + 4 H+ ⇌ 3 H2O + 3 NADP + Selenide  (cytosol)
   Genes: mcb:Mycch_3965 or tfa:BW733_11380 or peo:AS203_04485 or msp:Mspyr1_52030 or mli:MULP_03331 or tnr:Thena_0898

3. Selenide,Water Dikinase, EC 2.7.9.3
   Selenide + H2O + ATP ⇌ Selenophosphate + Phosphate + AMP + H+  (cytosol)
   Genes: bmed:GYM46_14115

4. methaneselenol:NADP+ oxidoreductase, EC 1.8.1.9
   Methylselenic acid + 2 NADPH + 3 H+ ⇌ Methaneselenol + 2 H2O + 2 NADP  (cytosol)
   Genes: mcb:Mycch_3965 or tfa:BW733_11380 or peo:AS203_04485 or msp:Mspyr1_52030 or mli:MULP_03331 or tnr:Thena_0898

5. Selenocystathionine L-homocysteine-lyase (deaminating), EC 4.4.1.8
   Selenocystathionine + H2O ⇌ Selenohomocysteine + NH3 + Pyruvate  (cytosol)
   Genes: peo:AS203_08995

6. 5-methyltetrahydropteroyltri-L-glutamate:L-selenohomocysteine Se-methyltransferase, EC 2.1.1.13, 2.1.1.14
   5-Methyltetrahydropteroyltri-L-glutamate + Selenohomocysteine ⇌ Tetrahydropteroyltri-L-glutamate + Selenomethionine  (cytosol)
   Genes: daa:AKL17_2636

Subsystem: Selenocompound metabolism